adenine and adenosine salvage V in an organism or community that the file does not name
Subsystem of GCA_006742065.1 (dienerlab/2026_strain_course), a genome-scale metabolic model of an organism or community that the file does not name. It holds 13 reactions and 6 genes.

1. Adenosine aminohydrolase, EC 3.5.4.4
   H2O + H+ + Adenosine → NH3 + Inosine  (cytosol)
   Genes: AP019716_1_2492 or AP019717_1_604

2. inosine:phosphate alpha-D-ribosyltransferase, EC 2.4.2.1
   Phosphate + Inosine ⇌ Ribose 1-phosphate + HYXN  (cytosol)
   Genes: AP019716_1_2492 or AP019716_1_799 or AP019716_1_907 or AP019716_1_914

3. Deoxyinosine:orthophosphate ribosyltransferase, EC 2.4.2.2, 2.4.2.4
   Phosphate + Deoxyinosine ⇌ HYXN + deoxyribose-1-phosphate  (cytosol)
   Genes: AP019716_1_2492 or AP019716_1_758 or AP019716_1_799 or AP019716_1_907 or AP019716_1_914

4. Deoxyguanosine:orthophosphate ribosyltransferase, EC 2.4.2.2, 2.4.2.4
   Phosphate + Deoxyguanosine ⇌ Guanine + deoxyribose-1-phosphate  (cytosol)
   Genes: AP019716_1_2492 or AP019716_1_758 or AP019716_1_799 or AP019716_1_907 or AP019716_1_914

5. guanosine:phosphate alpha-D-ribosyltransferase, EC 2.4.2.1
   Phosphate + Guanosine ⇌ Ribose 1-phosphate + Guanine  (cytosol)
   Genes: AP019716_1_2492 or AP019716_1_799 or AP019716_1_907 or AP019716_1_914

6. Adenosine:phosphate alpha-D-ribosyltransferase, EC 2.4.2.1
   Phosphate + Adenosine ⇌ Adenine + Ribose 1-phosphate  (cytosol)
   Genes: AP019716_1_2492 or AP019716_1_799 or AP019716_1_907 or AP019716_1_914

7. Deoxyadenosine:orthophosphate ribosyltransferase, EC 2.4.2.1
   Phosphate + Deoxyadenosine ⇌ Adenine + deoxyribose-1-phosphate  (cytosol)
   Genes: AP019716_1_2492 or AP019716_1_799 or AP019716_1_907 or AP019716_1_914

8. deoxyuridine:orthophosphate 2-deoxy-D-ribosyltransferase, EC 2.4.2.2, 2.4.2.4
   Phosphate + Deoxyuridine ⇌ Uracil + deoxyribose-1-phosphate  (cytosol)
   Genes: AP019716_1_2492 or AP019716_1_758 or AP019716_1_799 or AP019716_1_907 or AP019716_1_914

9. purine-nucleoside:phosphate ribosyltransferase, EC 2.4.2.1
   Phosphate + Nebularine ⇌ Ribose 1-phosphate + Purine  (cytosol)
   Genes: AP019716_1_2492 or AP019716_1_799 or AP019716_1_907 or AP019716_1_914

10. N-Ribosylnicotinamide:orthophosphate ribosyltransferase, EC 2.4.2.1
   Phosphate + N-Ribosylnicotinamide → H+ + Ribose 1-phosphate + Nicotinamide  (cytosol)
   Genes: AP019716_1_2492 or AP019716_1_799 or AP019716_1_907 or AP019716_1_914

11. Nicotinate D-ribonucleoside:orthophosphate ribosyltransferase, EC 2.4.2.1
   Phosphate + Nicotinate D-ribonucleoside → H+ + Ribose 1-phosphate + Niacin  (cytosol)
   Genes: AP019716_1_2492 or AP019716_1_799 or AP019716_1_907 or AP019716_1_914

12. Xanthosine:orthophosphate ribosyltransferase, EC 2.4.2.1
   Phosphate + Xanthosine → Ribose 1-phosphate + XAN  (cytosol)
   Genes: AP019716_1_2492 or AP019716_1_799 or AP019716_1_907 or AP019716_1_914

13. Deoxyadenosine aminohydrolase, EC 3.5.4.4
   H2O + H+ + Deoxyadenosine → NH3 + Deoxyinosine  (cytosol)
   Genes: AP019716_1_2492 or AP019717_1_604

Genes: AP019716_1_2492, AP019717_1_604, AP019716_1_799, AP019716_1_907, AP019716_1_914, AP019716_1_758